AGORA2 Escherichia coli FRIK523: genome-scale metabolic model of Escherichia coli FRIK523 (version 2.01)
AGORA2 reconstructs the metabolism of human-associated microbes: drafts from KBase/ModelSEED refined with the DEMETER pipeline (Heinken et al. 2023, PMID 36658342).

The model has 3584 reactions, 3132 metabolites and 1392 genes. Metabolites by compartment: cytosol 2024, extracellular space 554, periplasm 554.

Subsystems (reactions, genes):
- Transport, periplasmatic: 1138, 0
- Exchange/demand reaction: 574, 118
- Glycerophospholipid metabolism: 209, 79
- Drug metabolism: 184, 5
- Fatty acid synthesis: 132, 13
- Nucleotide interconversion: 86, 73
- Arginine and proline metabolism: 45, 73
- Cell wall biosynthesis: 39, 37
- Reactions with no subsystem: 39, 21
- Glycolysis/gluconeogenesis: 38, 63
- Xenobiotics metabolism: 37, 40
- Pyruvate metabolism: 35, 71
- Phenylalanine metabolism: 33, 36
- Fructose and mannose metabolism: 33, 59
- Valine, leucine, and isoleucine metabolism: 32, 35
- Methionine and cysteine metabolism: 30, 41
- Lipopolysaccharide biosynthesis: 30, 33
- Folate metabolism: 29, 32
- Ubiquinone and other terpenoid-quinone biosynthesis: 28, 18
- Pentose phosphate pathway: 27, 36
- Pentose and glucuronate interconversions: 27, 44
- Starch and sucrose metabolism: 27, 28
- Citric acid cycle: 24, 36
- Flavonoid, isoflavonoid, and polyphenol metabolism: 24, 21
- Pyrimidine synthesis: 23, 22
- Lysine metabolism: 21, 22
- Fatty acid oxidation: 21, 21
- Vitamin B12 metabolism: 21, 16
- Glycine, serine, alanine, and threonine metabolism: 21, 32
- NAD metabolism: 20, 26
- Terpenoid backbone biosynthesis: 20, 17
- Biotin metabolism: 19, 13
- Propanoate metabolism: 18, 35
- Tryptophan metabolism: 18, 25
- Aminosugar metabolism: 18, 29
- Peptide metabolism: 18, 11
- Purine catabolism: 17, 25
- Histidine metabolism: 17, 21
- Pyrimidine catabolism: 16, 18
- Glyoxylate and dicarboxylate metabolism: 16, 34
- Miscellaneous: 16, 31
- Vitamin B6 metabolism: 15, 21
- Vitamin B2 metabolism: 15, 20
- Thiamine metabolism: 15, 22
- Galactose metabolism: 15, 21
- Alanine and aspartate metabolism: 14, 19
- CoA synthesis: 13, 12
- Purine synthesis: 13, 13
- Glutathione metabolism: 12, 24
- Glutamate metabolism: 12, 24
- Sulfur metabolism: 12, 21
- Sphingolipid metabolism: 12, 7
- Inositol phosphate metabolism: 11, 10
- Tyrosine metabolism: 9, 15
- Urea cycle: 9, 19
- Heme synthesis: 9, 11
- Ascorbate and aldarate metabolism: 8, 13
- Butanoate metabolism: 8, 7
- Beta-alanine metabolism: 8, 18
- N-glycan degradation: 8, 9
- Nitrogen metabolism: 7, 6
- Bile acid metabolism: 6, 2
- Plant polysaccharide degradation: 6, 5
- Nucleotide sugar metabolism: 6, 10
- Others: 6, 8
- Methane metabolism: 5, 6
- Cholesterol metabolism: 5, 6
- O-glycan degradation: 5, 3
- Naphthalene degradation: 5, 3
- Unassigned: 5, 8
- Aminobenzoate degradation: 4, 7
- Nucleotide salvage pathway: 4, 6
- Phenylpropanoid biosynthesis: 4, 2
- Squalene and cholesterol synthesis: 4, 7
- Geraniol degradation: 4, 8
- Vitamin A metabolism: 4, 9
- Fluorobenzoate degradation: 3, 1
- Benzoate degradation: 3, 2
- Tetrahydrobiopterin metabolism: 3, 2
- Primary amine metabolism: 3, 4
- Fatty acid biosynthesis: 3, 2
- Taurine and hypotaurine metabolism: 3, 7
- ROS detoxification: 3, 12
- Polycyclic aromatic hydrocarbon degradation: 2, 1
- Zeatin biosynthesis: 2, 2
- Toluene degradation: 2, 3
- Atrazine degradation: 2, 2
- Oxidative phosphorylation: 2, 3
- Steroid metabolism: 2, 4
- Biosynthesis of siderophore group nonribosomal peptides: 2, 3
- Polyketide sugar unit biosynthesis: 2, 2
- Nicotine degradation: 2, 2
- Diterpenoid biosynthesis: 2, 1
- tRNA Charging: 2, 3
- Bile acid synthesis: 2, 7
- Histone phosphorylation: 2, 5
- Limonene and pinene degradation: 2, 2
- CoA catabolism: 2, 3
- Isoquinoline alkaloid biosynthesis: 2, 3
- Selenoamino acid metabolism: 2, 4
- Carbon fixation pathways in prokaryotes: 1, 4
- Glycine, serine and threonine metabolism: 1, 1
- Transport, extracellular: 1, 0
- C5-branched dibasic acid metabolism: 1, 2
- Heparan sulfate degradation: 1, 2
- Glycosphingolipid metabolism: 1, 2
- Arachidonic acid metabolism: 1, 2
- D-Arginine and D-ornithine metabolism: 1, 2
- Cyanoamino acid metabolism: 1, 2
- Lipoate metabolism: 1, 1
- Carbon fixation in photosynthetic organisms: 1, 1